# De Novo Triacylglycerol Biosynthesis TG(i-22:0/i-22:0/i-18:0) (SMP0042415, PW043319)

Organism: Homo sapiens
Category: Metabolite Pathway / Metabolic

## Description
A triglyceride (TG, triacylglycerol, TAG, or triacylglyceride) is an ester derived from glycerol and three fatty acids. Triglycerides are the main constituents of body fat in humans and other animals, as well as vegetable fat. They are also present in the blood to enable the bidirectional transference of adipose fat and blood glucose from the liver, and are a major component of human skin oils. (Wikipedia) De novo biosynthesis of triglycerides is also known as the phosphatidic acid pathway, and it is mainly associated with the liver and adipose tissue. All membrane-localized enzymes are coloured dark green in the image. First, dihydroxyacetone phosphate (or glycerone phosphate) from glycolysis is used by the cytosolic enzyme glycerol-3-phosphate dehydrogenase [NAD(+)] to synthesize sn-glycerol 3-phosphate. Second, the mitochondrial outer membrane enzyme glycerol-3-phosphate acyltransferase esterifies an acyl-group to the sn-1 position of sn-glycerol 3-phosphate to form 1-acyl-sn-glycerol 3-phosphate (lysophosphatidic acid or LPA). The next three steps are localized to the endoplasmic reticulum membrane. The enzyme 1-acyl-sn-glycerol-3-phosphate acyltransferase converts LPA into phosphatidic acid (1,2-diacyl-sn-glycerol 3-phosphate) by esterifying an acyl-group to the sn-2 position of the glycerol backbone. Next, magnesium-dependent phosphatidate phosphatase catalyzes the conversion of phosphatidic acid into diacylglycerol. Last, the enzyme diacylglycerol O-acyltransferase synthesizes triacylglycerol from diacylglycerol and a fatty acyl-CoA.

## Proteins
Glycerol-3-phosphate acyltransferase 1, mitochondrial (GPAM, Q9HCL2); Glycerol-3-phosphate dehydrogenase [NAD(+)], cytoplasmic (GPD1, P21695); 1-acyl-sn-glycerol-3-phosphate acyltransferase alpha (AGPAT1, Q99943); Diacylglycerol O-acyltransferase 1 (DGAT1, O75907); Phosphatidate phosphatase LPIN1 (LPIN1, Q14693)

## Metabolites
Coenzyme A; DG(i-22:0/i-22:0/0:0); Dihydroxyacetone phosphate; Glycerol 3-phosphate; Hydrogen Ion; Isodocosanoyl-CoA; Isooctadecanoyl-CoA; LPA(i-22:0/0:0); NAD; NADH; PA(i-22:0/i-22:0); Phosphate; TG(i-22:0/i-22:0/i-18:0); Water

## Reactions
1. NADH + Dihydroxyacetone phosphate + Hydrogen Ion => NAD + Glycerol 3-phosphate; catalysed by Glycerol-3-phosphate dehydrogenase [NAD(+)], cytoplasmic (GPD1)
2. Isodocosanoyl-CoA + Glycerol 3-phosphate => Coenzyme A + LPA(i-22:0/0:0); catalysed by Glycerol-3-phosphate acyltransferase 1, mitochondrial (GPAM)
3. LPA(i-22:0/0:0) + Isodocosanoyl-CoA => Coenzyme A + PA(i-22:0/i-22:0); catalysed by 1-acyl-sn-glycerol-3-phosphate acyltransferase alpha (AGPAT1)
4. Water + PA(i-22:0/i-22:0) => DG(i-22:0/i-22:0/0:0) + Phosphate; catalysed by Phosphatidate phosphatase LPIN1 (LPIN1)
5. DG(i-22:0/i-22:0/0:0) + Isooctadecanoyl-CoA => Coenzyme A + TG(i-22:0/i-22:0/i-18:0); catalysed by Diacylglycerol O-acyltransferase 1 (DGAT1)

## Linked pathways
Glycolysis via Dihydroxyacetone phosphate

## References
PMID 18238778, PMID 21873652, PMID 16214399, PMID 8944226, PMID 24549054, PMID 7772607, PMID 14702039, PMID 17974005